L-serine degradation in an organism or community that the file does not name
Subsystem of C_acetobutylicum (DriesClose/Validation-PaRMMoSaHN), a genome-scale metabolic model of an organism or community that the file does not name. It holds 3 reactions and 2 genes.

- L-Serine -> Pyruvate + NH3 in the cytosol. L-serine ammonia-lyase (EC 4.3.1.17, 4.2.1.13), encoded by BCPNCO_03605 and BCPNCO_03610.
- L-Serine <-> H2O + Dehydroalanine in the cytosol. L-Serine hydro-lyase (deaminating) (EC 4.3.1.17, 4.2.1.13), encoded by BCPNCO_03605 and BCPNCO_03610.
- H2O + Dehydroalanine -> Pyruvate + NH3 in the cytosol. 2-Aminoacrylate aminohydrolase (EC 4.3.1.17, 4.2.1.13), encoded by BCPNCO_03605 and BCPNCO_03610.